KBase model GCF_000270305.1: Glyoxylate and dicarboxylate metabolism
Organism: Clostridium sp. SY8519
7 reactions and 13 genes.
The model file names no subsystems; reactions are grouped by the subsystem or pathway that their identifiers have in BiGG, VMH, KEGG or MetaCyc, so a group may be only a fragment of its pathway.

reaction | equation | compartment | EC | gene rule | PMID
rxn02168_c0: (3R)-3-Hydroxybutanoyl-CoA hydro-lyase | (R)-3-Hydroxybutanoyl-CoA <-> H2O + Crotonyl-CoA | cytosol | 4.2.1.55 | CXIVA_RS02720 | -
rxn00245_c0: (R,R)-tartrate hydro-lyase (oxaloacetate-forming) | Tartrate -> H2O + Oxaloacetate | cytosol | 4.2.1.32 | (CXIVA_RS04880 and CXIVA_RS07315) or (CXIVA_RS07310 and CXIVA_RS04885) | -
rxn01015_c0: hydroxypyruvate aldose-ketose-isomerase | Hydroxypyruvate <-> Tartronate semialdehyde | cytosol | 5.3.1.22 | CXIVA_RS08120 | -
rxn00979_c0: glycolaldehyde:NAD+ oxidoreductase | H2O + NAD + Glycolaldehyde -> NADH + 2 H+ + Glycolate | cytosol | 1.2.1.21 | CXIVA_RS08130 | -
rxn00333_c0: Glycolate:oxygen 2-oxidoreductase | O2 + Glycolate -> H2O2 + Glyoxalate | cytosol | 1.1.3.15 | CXIVA_RS13000 | -
rxn00371_c0: Formate:NAD+ oxidoreductase | NAD + Formate -> NADH + CO2 | cytosol | 1.17.1.9, 1.2.1.2 | (CXIVA_RS03045 and CXIVA_RS00255) or CXIVA_RS10815 | -
rxn00980_c0: 2-Phosphoglycolate phosphohydrolase | H2O + 2-Phosphoglycolate -> Phosphate + Glycolate | cytosol | 3.1.3.18 | CXIVA_RS00190 and CXIVA_RS10225 | -